# Arginine biosynthesis - Arthrobacter sp. TES
KEGG pathway artt00220
Organism: Arthrobacter sp. TES (Prokaryotes > Bacteria > Actinomycetota > Arthrobacter)
The steps and any description are KEGG's general ones. This genome's genes are matched to them by orthology.
Only part of this genome's gene assignments is listed here.
Class: Metabolism > Amino acid metabolism

[Ornithine biosynthesis, glutamate => ornithine (module M00028, complete in this genome)]
1. L-Glutamate => N-Acetyl-L-glutamate. Acetyl-CoA + L-Glutamate <=> CoA + N-Acetyl-L-glutamate (R00259, EC 2.3.1.1). Catalysed by N-acetylglutamate synthase: IG195_16675.
2. N-Acetyl-L-glutamate => N-Acetyl-L-glutamate 5-phosphate. ATP + N-Acetyl-L-glutamate <=> ADP + N-Acetyl-L-glutamate 5-phosphate (R02649, EC 2.7.2.8). Catalysed by acetylglutamate kinase: argB (IG195_00745).
3. N-Acetyl-L-glutamate 5-phosphate => N-Acetyl-L-glutamate 5-semialdehyde. Reaction R03443.
4. N-Acetyl-L-glutamate 5-semialdehyde => N-Acetylornithine. Reaction R02283.
5. N-Acetylornithine => L-Ornithine. N-Acetylornithine + H2O <=> Acetate + L-Ornithine (R00669, EC 3.5.1.16). Catalysed by acetylornithine deacetylase: IG195_05635.

[Ornithine-ammonia cycle (module M00978, partly present)]
1. Ammonia => L-Glutamine. ATP + L-Glutamate + Ammonia <=> ADP + Orthophosphate + L-Glutamine (R00253, EC 6.3.1.2). Catalysed by glutamine synthetase: IG195_05630.
2. L-Glutamine => Carbamoyl phosphate. 2 ATP + L-Glutamine + HCO3- + H2O <=> 2 ADP + Orthophosphate + L-Glutamate + Carbamoyl phosphate (R00575, EC 6.3.5.5). Catalysed by carbamoyl-phosphate synthase large subunit: carB (IG195_16785); carbamoyl-phosphate synthase small subunit: carA (IG195_16780).
3. Carbamoyl phosphate => L-Citrulline. Carbamoyl phosphate + L-Ornithine <=> Orthophosphate + L-Citrulline (R01398, EC 2.1.3.3). Catalysed by ornithine carbamoyltransferase: argF (IG195_00735).
4. L-Citrulline => N-(L-Arginino)succinate. Reaction R01954.
5. N-(L-Arginino)succinate => L-Arginine. N-(L-Arginino)succinate <=> Fumarate + L-Arginine (R01086, EC 4.3.2.1). Catalysed by argininosuccinate lyase: argH (IG195_00720).
6. L-Arginine => CO2 + Ammonia. Reaction R13308.

[Further reactions]
* N-Acetyl-L-citrulline => L-Citrulline. N-Acetyl-L-citrulline + H2O <=> Acetate + L-Citrulline (R09107, EC 3.5.1.16). Catalysed by acetylornithine deacetylase: IG195_05635.
* L-Glutamate <=> Ammonia. L-Glutamate + NAD+ + H2O <=> 2-Oxoglutarate + Ammonia + NADH + H+ (R00243, EC 1.4.1.2). Catalysed by glutamate dehydrogenase: IG195_14625.
* Ammonia <=> Carbamoyl phosphate. ATP + Ammonia + HCO3- <=> ADP + Carbamoyl phosphate + H2O (R00150, EC 2.7.2.2). Catalysed by carbamate kinase: arcC (IG195_21300).
* L-Glutamate <=> Ammonia. L-Glutamate + NADP+ + H2O <=> 2-Oxoglutarate + Ammonia + NADPH + H+ (R00248, EC 1.4.1.4). Catalysed by glutamate dehydrogenase (NADP+): gdhA (IG195_11900).
* L-Glutamine => Ammonia. L-Glutamine + H2O <=> L-Glutamate + Ammonia (R00256, EC 3.5.1.2, 6.3.5.5). Catalysed by carbamoyl-phosphate synthase large subunit: carB; carbamoyl-phosphate synthase small subunit: carA; phosphoribosylformylglycinamidine synthase subunit PurQ / glutaminase: purQ (IG195_05140).
* Urea => Ammonia + HCO3-. Urea + 2 H2O <=> HCO3- + 2 Ammonia (R13420, EC 3.5.1.5). Catalysed by urease subunit alpha: ureC (IG195_06835).
* 2-Oxoglutarate => L-Glutamate. L-Alanine + 2-Oxoglutarate <=> Pyruvate + L-Glutamate (R00258, EC 2.6.1.2). Catalysed by alanine-synthesizing transaminase: IG195_10565, IG195_13920.
* 2-Oxoglutarate => L-Glutamate. L-Aspartate + 2-Oxoglutarate <=> Oxaloacetate + L-Glutamate (R00355, EC 2.6.1.1). Catalysed by aspartate aminotransferase: IG195_13195.

[Modules complete in this genome]
* Ornithine biosynthesis, glutamate => ornithine (M00028)
